Transport reactions in Homo sapiens (part 20 of 22)
Subsystem of blankName (saracardoso/Metabolic_Models), a genome-scale metabolic model of Homo sapiens. It holds 4034 reactions and 586 genes.

- ATP [cytosol] + H2O [cytosol] + taurohyocholic acid [cytosol] => ADP [cytosol] + H+ [cytosol] + Pi [cytosol] + taurohyocholic acid [extracellular]. MAR10101, encoded by ABCB11 or ABCC3. PMID 17404808, 19498215. Closed in the default model.
- ATP [cytosol] + H2O [cytosol] + glycohyocholic acid [cytosol] => ADP [cytosol] + H+ [cytosol] + Pi [cytosol] + glycohyocholic acid [extracellular]. MAR10102, encoded by ABCB11 or ABCC3. PMID 17404808, 19498215. Closed in the default model.
- ATP [cytosol] + H2O [cytosol] + glycodehydrocholic acid [cytosol] => ADP [cytosol] + H+ [cytosol] + Pi [cytosol] + glycodehydrocholic acid [extracellular]. MAR10109, encoded by ABCB11 or ABCC3. PMID 17404808, 19498215. Closed in the default model.
- ATP [cytosol] + H2O [cytosol] + tauro-omega-muricholic acid [cytosol] => ADP [cytosol] + H+ [cytosol] + Pi [cytosol] + tauro-omega-muricholic acid [extracellular]. MAR10117, encoded by ABCB11 or ABCC3. PMID 17404808, 19498215. Closed in the default model.
- ATP [cytosol] + H2O [cytosol] + glycohyodeoxycholic acid [cytosol] => ADP [cytosol] + H+ [cytosol] + Pi [cytosol] + glycohyodeoxycholic acid [extracellular]. MAR10126, encoded by ABCB11 or ABCC3. PMID 17404808, 19498215. Closed in the default model.
- activation-ppara [nucleus] => activation-ppara [cytosol]. MAR00025, encoded by ME1 or TRIB3 or SULT2A1 or HMGCS1 or G0S2 or SLC27A1 or GLIPR1 or RGL1 or TNFRSF21 or TIAM2 or PLIN2 or NPAS2 or TXNRD1. PMID 12505311, 14999402, 19710929, 17604218, 16476485, 18288277, 16503871, 10529898, 11330046. Closed in the default model.
- activation-ppara [cytosol] => activation-ppara [nucleus]. MAR00030, encoded by PDK4 or ABCB4 or FAS or SREBF1 or SCD or PLTP or SULT2A1 or CBX1 or CPT1A or APOA5 or EHHADH or ACADM or APOA1 or SLC27A1 or HMGCS2 or FADS2 or CD36 or MTTP or PLIN2 or FADS1 or ACSL1 or UGT2B4 or CPT2 or APOA2 or ACOX1 or FABP1 or ABCA1 or PLIN1 or PEX11A or SLC27A4 or GPD1 or ANGPTL4 or FASN or LPL or CIDEA or PNPLA2 or DGAT1 or PDIA2 or CYP4A11 or ACACA. PMID 12505311, 14999402, 19710929, 17604218, 16476485, 18288277, 16503871, 10529898, 11330046. Closed in the default model.
- 7alpha,12alpha-dihydroxycholest-4-en-3-one [endoplasmic reticulum] + ATP [endoplasmic reticulum] + H2O [endoplasmic reticulum] => 7alpha,12alpha-dihydroxycholest-4-en-3-one [cytosol] + ADP [endoplasmic reticulum] + H+ [endoplasmic reticulum] + Pi [endoplasmic reticulum]. MAR01592, no gene assigned. PMID 12543708. MetaNetX MNXR105428. Closed in the default model.
- 7alpha,12alpha-dihydroxycholest-4-en-3-one [cytosol] => 7alpha,12alpha-dihydroxycholest-4-en-3-one [endoplasmic reticulum]. MAR01593, no gene assigned. PMID 12543708. MetaNetX MNXR105235. Closed in the default model.
- 7alpha,12alpha-dihydroxycholest-4-en-3-one [cytosol] + ATP [cytosol] + H2O [cytosol] => ADP [cytosol] + H+ [cytosol] + Pi [cytosol] + 7alpha,12alpha-dihydroxycholest-4-en-3-one [extracellular]. Transport of 7Alpha, 12Alpha-Dihydroxycholest-4-En-3-One, Active Transport, encoded by ABCB11 or ABCC3 or ABCC11. PMID 19498215. Closed in the default model.
- guanidine [cytosol] => guanidine [extracellular]. MAR09581, encoded by SLC22A3 or SLC22A1. Closed in the default model.
- guanidine [extracellular] + H+ [extracellular] => guanidine [cytosol] + H+ [cytosol]. MAR09582, encoded by SLC47A1 or SLC47A2. Closed in the default model.
- metformin [cytosol] => metformin [extracellular]. MAR09583, encoded by SLC22A2 or SLC22A1. Closed in the default model.
- H+ [extracellular] + metformin [extracellular] => H+ [cytosol] + metformin [cytosol]. MAR09584, encoded by SLC47A1 or SLC47A2. Closed in the default model.
- cholesterol [cytosol] <=> cholesterol [extracellular]. MAR00018, encoded by NPC1L1. Rhea 39750, 39747; MetaNetX MNXR96700.
- cholesterol-ester pool [extracellular] => cholesterol-ester pool [lysosome]. MAR00019, encoded by SCARB1.
- cholesterol-ester pool [lysosome] => cholesterol-ester pool [endoplasmic reticulum]. MAR03597, no gene assigned. Closed in the default model.
- cholesterol-ester pool [cytosol] <=> cholesterol-ester pool [endoplasmic reticulum]. MAR00020, no gene assigned.
- glycerol [cytosol] => glycerol [extracellular]. MAR00444, encoded by AQP7 or AQP3 or AQP7B. PMID 9124577. Rhea 29678, 29675; MetaNetX MNXR100343. Closed in the default model.
- glycerol [extracellular] + H2O [extracellular] <=> glycerol [cytosol] + H2O [cytosol]. Water And Glycerol Transport by Aqp, encoded by AQP9 or AQP10 or AQP7 or AQP3.
- glycerol [cytosol] <=> glycerol [mitochondria]. MAR00446, no gene assigned. PMID 9124577. Rhea 29678, 29675; MetaNetX MNXR100343.
- ATP [cytosol] + H2O [cytosol] + PE-LD pool [cytosol] => ADP [cytosol] + H+ [cytosol] + PE-LD pool [extracellular] + Pi [cytosol]. MAR00469, no gene assigned. PMID 12663868, 16622704, 17404808. Closed in the default model.
- ATP [cytosol] + H2O [cytosol] + PE-LD pool [extracellular] => ADP [cytosol] + H+ [cytosol] + PE-LD pool [cytosol] + Pi [cytosol]. Phosphatidylethanolamine Flippase (EC 3.6.3.1), encoded by ABCB4 or ATP8A1 or ATP10A. PMID 10198212, 10856717, 11353404. MetaNetX MNXR102477. Closed in the default model.
- PE-LD pool [cytosol] <=> PE-LD pool [mitochondria]. MAR08528, no gene assigned. MetaNetX MNXR102505.
- PE-LD pool [cytosol] => PE-LD pool [endoplasmic reticulum]. MAR00464, no gene assigned. MetaNetX MNXR102505. Closed in the default model.
- ATP [cytosol] + H2O [cytosol] + PE-LD pool [cytosol] => ADP [cytosol] + H+ [cytosol] + PE-LD pool [mitochondria] + Pi [cytosol]. Phosphatidylethanolamine Flippase (EC 3.6.3.1), encoded by ATP8A1 or ATP10A. PMID 10198212, 10856717, 11353404. MetaNetX MNXR102479.
- PE-LD pool [extracellular] <=> PE-LD pool [cytosol]. Phosphatidylethanolamine Transport (EC 2.3.1.12), no gene assigned. PMID 11591435, 12814641, 15599942, 1679347, 7487879, 8188243. MetaNetX MNXR102505.
- ATP [endoplasmic reticulum] + cholesterol [endoplasmic reticulum] + H2O [endoplasmic reticulum] => ADP [endoplasmic reticulum] + cholesterol [cytosol] + H+ [endoplasmic reticulum] + Pi [endoplasmic reticulum]. MAR01910, no gene assigned. PMID 15209530. Rhea 39052, 39051; MetaNetX MNXR96713. Closed in the default model.
- ATP [cytosol] + cholesterol [cytosol] + H2O [cytosol] => ADP [cytosol] + cholesterol [extracellular] + H+ [cytosol] + Pi [cytosol]. MAR01911, encoded by (ABCG5 and ABCG8) or ABCA1 or ABCG1. PMID 12663868, 16622704, 17404808. Rhea 39052, 39051; MetaNetX MNXR96713. Closed in the default model.
- cholesterol + PAPS => cholesterol-sulfate + H+ + PAP in the cytosol. MAR01919 (EC 2.8.2.2), encoded by SULT2B1 or SULT1A3. KEGG R08977; MetaNetX MNXR112464.
- cholesterol-sulfate [cytosol] => cholesterol-sulfate [endoplasmic reticulum]. MAR07949, no gene assigned. Closed in the default model.
- cholesterol-sulfate [cytosol] => cholesterol-sulfate [extracellular]. Transport of Cholesterol Sulfate, Extracellular Space, within Lipoproteins, no gene assigned. PMID 10998465.
- cholesterol [cytosol] => cholesterol [mitochondria]. MAR01915, no gene assigned. Rhea 39750, 39747. Closed in the default model.
- cholesterol [lysosome] <=> cholesterol [mitochondria]. MAR05046, encoded by STARD3. Rhea 39750, 39747; MetaNetX MNXR96700.
- cholesterol [cytosol] <=> cholesterol [lysosome]. MAR01917, encoded by HDLBP or NPC1. Rhea 39750, 39747; MetaNetX MNXR96700.
- cholesterol [lysosome] <=> cholesterol [endoplasmic reticulum]. MAR05045, no gene assigned. Rhea 39750, 39747.
- cholesterol [endoplasmic reticulum] => cholesterol [mitochondria]. Cholesterol Intracellular Transport, no gene assigned. PMID 12370263, 12770731. Rhea 39750, 39747; MetaNetX MNXR96700. Closed in the default model.
- ATP [endoplasmic reticulum] + cholesterol [endoplasmic reticulum] + H2O [endoplasmic reticulum] => ADP [endoplasmic reticulum] + cholesterol [extracellular] + H+ [endoplasmic reticulum] + Pi [endoplasmic reticulum]. ATP-Binding Cassette (ABC) Tcdb:3.A.1.204.5, encoded by ABCG5 and ABCG8. PMID 15209530. Rhea 39052, 39051; MetaNetX MNXR96713. Closed in the default model.
- cholesterol [cytosol] <=> cholesterol [Golgi apparatus]. MAR01916, encoded by HDLBP or NPC1. Rhea 39750, 39747.
- ATP [cytosol] + cholesterol [Golgi apparatus] + H2O [cytosol] => ADP [cytosol] + cholesterol [cytosol] + H+ [cytosol] + Pi [cytosol]. MAR08661, encoded by ABCA1. Rhea 39052, 39051; MetaNetX MNXR96717.
- cholesterol [cytosol] => cholesterol [endoplasmic reticulum]. MAR01530, no gene assigned. Rhea 39750, 39747. Closed in the default model.
- fructose [cytosol] <=> fructose [extracellular]. MAR04321, encoded by SLC2A9 or SLC2A11 or SLC2A8 or SLC2A5 or SLC2A2 or SLC2A7. PMID 12750891. MetaNetX MNXR99663.
- fructose [extracellular] + Na+ [extracellular] => fructose [cytosol] + Na+ [cytosol]. MAR08872, encoded by SLC5A9. MetaNetX MNXR99667. Closed in the default model.
- adenosine [cytosol] + inosine [extracellular] => adenosine [extracellular] + inosine [cytosol]. MAR04844 (EC 2.3.1.85), encoded by FASN. PMID 1550832, 8438778. MetaNetX MNXR105392. Closed in the default model.
- adenosine [extracellular] + Na+ [extracellular] => adenosine [cytosol] + Na+ [cytosol]. MAR04845, encoded by SLC28A2 or SLC28A1 or SLC28A3. PMID 12856181, 10772724. MetaNetX MNXR95462. Closed in the default model.
- adenosine [cytosol] <=> adenosine [extracellular]. MAR05032, encoded by SLC29A1 or SLC29A4 or SLC29A2. PMID 12838422, 12006583, 14747464, 16595656, 17187757, 17279066, 7479738. MetaNetX MNXR95460.
- adenosine [extracellular] + 2 Na+ [extracellular] => adenosine [cytosol] + 2 Na+ [cytosol]. MAR06355, encoded by SLC28A3. PMID 12856181. MetaNetX MNXR95463. Closed in the default model.
- adenosine [cytosol] <=> adenosine [mitochondria]. MAR05031, encoded by SLC29A1. PMID 12838422, 12006583, 14747464, 16595656, 17187757, 17279066, 7479738. MetaNetX MNXR95460.
- adenosine [cytosol] => adenosine [lysosome]. MAR07714, encoded by SLC29A3. MetaNetX MNXR95460. Closed in the default model.
- adenosine [extracellular] + H+ [extracellular] => adenosine [cytosol] + H+ [cytosol]. Adenosine Transport Cnt3, encoded by SLC29A4 or SLC28A3. Rhea 29990, 29987; MetaNetX MNXR95461. Closed in the default model.
- inosine [cytosol] => inosine [extracellular]. MAR05042, encoded by SLC29A1 or SLC29A2. PMID 12838422, 12006583, 14747464, 16595656, 17187757, 17279066, 7479738. MetaNetX MNXR100849. Closed in the default model.
- inosine [extracellular] + Na+ [extracellular] => inosine [cytosol] + Na+ [cytosol]. MAR06353, encoded by SLC28A2 or SLC28A3. PMID 12856181, 10772724. MetaNetX MNXR100851. Closed in the default model.
- inosine [extracellular] + 2 Na+ [extracellular] => inosine [cytosol] + 2 Na+ [cytosol]. MAR06357, encoded by SLC28A3. PMID 12856181. MetaNetX MNXR100852. Closed in the default model.
- H+ [extracellular] + inosine [extracellular] => H+ [cytosol] + inosine [cytosol]. Inosine Transport in via Proton Symport, Reversible, encoded by SLC28A3. Rhea 29214, 29211; MetaNetX MNXR100850. Closed in the default model.
- inositol [cytosol] <=> inositol [extracellular]. MAR04861, encoded by SLC2A13. PMID 10785372, 1313850, 1992775, 3085711, 7822436, 8240303. Rhea 60367, 60364; MetaNetX MNXR100841.
- inositol [extracellular] + Na+ [extracellular] => inositol [cytosol] + Na+ [cytosol]. MAR08911, encoded by SLC5A3. MetaNetX MNXR100840.
- inositol [cytosol] => inositol [endoplasmic reticulum]. MAR04860, no gene assigned. PMID 10785372, 1313850, 1992775, 3085711, 7822436, 8240303. MetaNetX MNXR100848.
- inositol [extracellular] + 2 Na+ [extracellular] => inositol [cytosol] + 2 Na+ [cytosol]. MAR08912, encoded by SLC5A11 or SLC5A3. MetaNetX MNXR100847.
- H+ [extracellular] + inositol [extracellular] => H+ [cytosol] + inositol [cytosol]. MAR09611, encoded by SLC2A13.
- ribose [cytosol] <=> ribose [extracellular]. MAR04958, no gene assigned. PMID 15234337. MetaNetX MNXR104036.
- H+ [extracellular] + ribose [extracellular] => H+ [cytosol] + ribose [cytosol]. Ribose Transport in via Proton Symporter, no gene assigned. PMID 15234337. MetaNetX MNXR104037. Closed in the default model.
- Na+ [extracellular] + thymidine [extracellular] => Na+ [cytosol] + thymidine [cytosol]. MAR04983, encoded by SLC28A1. PMID 12856181, 10772724. MetaNetX MNXR104819. Closed in the default model.
- thymidine [cytosol] => thymidine [extracellular]. MAR05034, encoded by SLC29A1 or SLC29A2. PMID 12838422, 12006583, 14747464, 16595656, 17187757, 17279066, 7479738. MetaNetX MNXR104821. Closed in the default model.
- 2 Na+ [extracellular] + thymidine [extracellular] => 2 Na+ [cytosol] + thymidine [cytosol]. MAR06356, encoded by SLC28A3. PMID 12856181. MetaNetX MNXR104820. Closed in the default model.
- thymidine [cytosol] <=> thymidine [mitochondria]. MAR05033, encoded by SLC29A1. PMID 12838422, 12006583, 14747464, 16595656, 17187757, 17279066, 7479738. MetaNetX MNXR104821.
- thymidine [cytosol] => thymidine [lysosome]. MAR07726, encoded by SLC29A3. MetaNetX MNXR104821. Closed in the default model.
- H+ [extracellular] + thymidine [extracellular] <=> H+ [cytosol] + thymidine [cytosol]. Thymidine Transport in via Proton Symport Reversible, encoded by SLC28A3. Rhea 29958, 29955; MetaNetX MNXR104818.
- nicotinate [cytosol] <=> nicotinate [extracellular]. MAR04989, no gene assigned. PMID 17928533. MetaNetX MNXR101808.
- H+ [extracellular] + nicotinate [extracellular] => H+ [cytosol] + nicotinate [cytosol]. Transport of Nicotinate, encoded by SLC22A13. PMID 18411268, 15728713. MetaNetX MNXR101858. Closed in the default model.
- Na+ [extracellular] + nicotinate [extracellular] => Na+ [cytosol] + nicotinate [cytosol]. Nicotinate Transport by Smct1, encoded by SLC5A8. Closed in the default model.
- creatine [cytosol] <=> creatine [extracellular]. MAR04992, encoded by SLC6A8. PMID 11165387, 12110547, 12145274, 15918910, 3896131, 9386672. MetaNetX MNXR96886.
- creatine [extracellular] + 2 Na+ [extracellular] => creatine [cytosol] + 2 Na+ [cytosol]. MAR08429, encoded by SLC6A8. MetaNetX MNXR96886. Closed in the default model.
- creatine [cytosol] => creatine [mitochondria]. MAR08428, no gene assigned. MetaNetX MNXR96892. Closed in the default model.
- cytidine [cytosol] => cytidine [extracellular]. MAR05003, encoded by SLC29A1 or SLC29A2. PMID 12838422, 12006583, 14747464, 16595656, 17187757, 17279066, 7479738. MetaNetX MNXR97043. Closed in the default model.
- cytidine [extracellular] + Na+ [extracellular] => cytidine [cytosol] + Na+ [cytosol]. MAR05038, encoded by SLC28A1. PMID 12856181, 10772724. MetaNetX MNXR97045. Closed in the default model.
- cytidine [cytosol] => cytidine [mitochondria]. MAR07723, encoded by SLC29A1. MetaNetX MNXR97043. Closed in the default model.
- cytidine [cytosol] => cytidine [nucleus]. MAR08447, no gene assigned. MetaNetX MNXR97047. Closed in the default model.
- cytidine [cytosol] => cytidine [lysosome]. MAR07722, encoded by SLC29A3. MetaNetX MNXR97043. Closed in the default model.
- cytidine [extracellular] + 2 Na+ [extracellular] => cytidine [cytosol] + 2 Na+ [cytosol]. MAR06361, encoded by SLC28A3. PMID 12856181. MetaNetX MNXR97046. Closed in the default model.
- cytidine [extracellular] + H+ [extracellular] => cytidine [cytosol] + H+ [cytosol]. Cytidine Transport in via Proton Symport, Reversible, encoded by SLC28A3. Rhea 29986, 29983; MetaNetX MNXR97044. Closed in the default model.
- deoxyuridine [cytosol] <=> deoxyuridine [extracellular]. MAR05008, encoded by SLC29A1 or SLC29A2. PMID 12838422, 12006583, 14747464, 16595656, 17187757, 17279066, 7479738. MetaNetX MNXR97819.
- deoxyuridine [extracellular] + Na+ [extracellular] => deoxyuridine [cytosol] + Na+ [cytosol]. MAR06352, encoded by SLC28A2 or SLC28A1 or SLC28A3. PMID 12856181, 10772724. MetaNetX MNXR106295. Closed in the default model.
- deoxyuridine [cytosol] => deoxyuridine [nucleus]. MAR08868, no gene assigned. MetaNetX MNXR97822. Closed in the default model.
- deoxyuridine [extracellular] + 2 Na+ [extracellular] => deoxyuridine [cytosol] + 2 Na+ [cytosol]. MAR06362, encoded by SLC28A3. PMID 12856181. Closed in the default model.
- spermine [cytosol] <=> spermine [extracellular]. MAR05013, encoded by SLC22A1. PMID 1526979.
- H+ [cytosol] + spermine [extracellular] => H+ [extracellular] + spermine [cytosol]. Spermine Transport via Proton Antiport, no gene assigned. PMID 21749716. MetaNetX MNXR104501. Closed in the default model.
- ascorbate [extracellular] + Na+ [extracellular] => ascorbate [cytosol] + Na+ [cytosol]. MAR05021, encoded by SLC23A2 or SLC23A1. PMID 14977409. MetaNetX MNXR96049.
- ascorbate [cytosol] => ascorbate [extracellular]. MAR08618, no gene assigned. MetaNetX MNXR96048. Closed in the default model.
- ascorbate [extracellular] + 2 Na+ [extracellular] => ascorbate [cytosol] + 2 Na+ [cytosol]. MAR06275, encoded by SLC23A2 or SLC23A1. PMID 12845532. MetaNetX MNXR96050.
- ascorbate [extracellular] + ATP [cytosol] + H2O [cytosol] + 2 Na+ [extracellular] => ADP [cytosol] + ascorbate [cytosol] + H+ [cytosol] + 2 Na+ [cytosol] + Pi [cytosol]. Transport of L-Ascorbate by Svct1 Or Svct2 Transporter, encoded by SLC23A2 or SLC23A1. PMID 18094143, 11396616, 17222174. MetaNetX MNXR96046.
- uridine [cytosol] => uridine [extracellular]. MAR05035, encoded by SLC29A1 or SLC29A2. PMID 12838422, 12006583, 14747464, 16595656, 17187757, 17279066, 7479738. MetaNetX MNXR105165. Closed in the default model.
- Na+ [extracellular] + uridine [extracellular] => Na+ [cytosol] + uridine [cytosol]. MAR06351, encoded by SLC28A2 or SLC28A1. PMID 12856181, 10772724. MetaNetX MNXR105167. Closed in the default model.
- uridine [cytosol] => uridine [mitochondria]. MAR07719, encoded by SLC29A1. MetaNetX MNXR105165. Closed in the default model.
- uridine [cytosol] => uridine [nucleus]. MAR08862, no gene assigned. MetaNetX MNXR105165. Closed in the default model.
- uridine [cytosol] => uridine [lysosome]. MAR07718, encoded by SLC29A3. MetaNetX MNXR105165. Closed in the default model.
- 2 Na+ [extracellular] + uridine [extracellular] => 2 Na+ [cytosol] + uridine [cytosol]. MAR06358, encoded by SLC28A3. PMID 12856181. MetaNetX MNXR105168. Closed in the default model.
- H+ [extracellular] + uridine [extracellular] => H+ [cytosol] + uridine [cytosol]. Uridine Transport in via Proton Symport Reversible, encoded by SLC28A3. Rhea 29954, 29951; MetaNetX MNXR105166. Closed in the default model.
- deoxyadenosine [extracellular] + Na+ [extracellular] => deoxyadenosine [cytosol] + Na+ [cytosol]. MAR05039, encoded by SLC28A1. PMID 12856181, 10772724. MetaNetX MNXR105433. Closed in the default model.
- deoxyadenosine [cytosol] <=> deoxyadenosine [extracellular]. MAR06367, encoded by SLC29A1 or SLC29A2. PMID 12838422, 12006583, 14747464, 16595656, 17187757, 17279066, 7479738. MetaNetX MNXR97081.
- deoxyadenosine [extracellular] + 2 Na+ [extracellular] => deoxyadenosine [cytosol] + 2 Na+ [cytosol]. MAR06363, encoded by SLC28A3. PMID 12856181. Closed in the default model.
- deoxycytidine [extracellular] + Na+ [extracellular] => deoxycytidine [cytosol] + Na+ [cytosol]. MAR05040, encoded by SLC28A1. PMID 12856181, 10772724. MetaNetX MNXR105434. Closed in the default model.
- deoxycytidine [cytosol] <=> deoxycytidine [extracellular]. MAR06368, encoded by SLC29A1 or SLC29A2. PMID 12838422, 12006583, 14747464, 16595656, 17187757, 17279066, 7479738. MetaNetX MNXR97208.
- deoxycytidine [extracellular] + 2 Na+ [extracellular] => deoxycytidine [cytosol] + 2 Na+ [cytosol]. MAR06364, encoded by SLC28A3. PMID 12856181. Closed in the default model.
- deoxycytidine [cytosol] <=> deoxycytidine [mitochondria]. MAR08475, encoded by SLC29A1 or SLC29A2. PMID 12838422, 12006583, 14747464, 16595656, 17187757, 17279066, 7479738.
- deoxycytidine [cytosol] <=> deoxycytidine [nucleus]. MAR08476, encoded by SLC29A1 or SLC29A2. PMID 12838422, 12006583, 14747464, 16595656, 17187757, 17279066, 7479738.
- deoxyguanosine [extracellular] + Na+ [extracellular] => deoxyguanosine [cytosol] + Na+ [cytosol]. MAR05041, encoded by SLC28A2. PMID 12856181, 10772724. MetaNetX MNXR105435. Closed in the default model.
- deoxyguanosine [cytosol] => deoxyguanosine [extracellular]. MAR06366, encoded by SLC29A1 or SLC29A2. PMID 12838422, 12006583, 14747464, 16595656, 17187757, 17279066, 7479738. MetaNetX MNXR97324. Closed in the default model.
- deoxyguanosine [extracellular] + 2 Na+ [extracellular] => deoxyguanosine [cytosol] + 2 Na+ [cytosol]. MAR06359, encoded by SLC28A3. PMID 12856181. Closed in the default model.
- deoxyguanosine [cytosol] => deoxyguanosine [mitochondria]. MAR04997, encoded by SLC29A1 or SLC29A2. PMID 12006583, 16595656, 17187757, 3566277. MetaNetX MNXR97324.
- ATP [cytosol] + H2O [cytosol] + S-glutathionyl-2-4-dinitrobenzene [cytosol] => ADP [cytosol] + H+ [cytosol] + Pi [cytosol] + S-glutathionyl-2-4-dinitrobenzene [extracellular]. MAR05444, encoded by ABCC5. MetaNetX MNXR105502.
- ATP [cytosol] + H2O [cytosol] + S-glutathionyl-ethacrynic acid [cytosol] => ADP [cytosol] + H+ [cytosol] + Pi [cytosol] + S-glutathionyl-ethacrynic acid [extracellular]. MAR05445, encoded by ABCC5. MetaNetX MNXR105503.
- Fe2+ [extracellular] + H+ [extracellular] => Fe2+ [cytosol] + H+ [cytosol]. MAR05987, encoded by SLC11A1 or SLC11A2 or SLC40A1. PMID 14530970. Rhea 29581, 29579; MetaNetX MNXR99505.
- Fe2+ [cytosol] => Fe2+ [extracellular]. MAR09197, encoded by SLC40A1. Rhea 28487, 28486.
- Fe2+ [cytosol] => Fe2+ [mitochondria]. MAR05420, encoded by SLC25A37 or SLC25A28. MetaNetX MNXR99501.
- Fe2+ [cytosol] + H+ [inner mitochondria] => Fe2+ [mitochondria] + H+ [mitochondria]. Transport of Iron (Fe2+), Mitochondrial, no gene assigned. PMID 10383398, 12755454. MetaNetX MNXR99501. Closed in the default model.
- H+ [extracellular] + zinc [extracellular] => H+ [cytosol] + zinc [cytosol]. MAR05989, encoded by SLC7A6 or SLC39A14 or SLC11A2 or SLC39A8 or SLC39A5 or SLC39A6 or SLC39A3 or SLC39A1 or SLC39A4 or SLC39A2 or SLC39A10. PMID 14530970. MetaNetX MNXR105981.
- zinc [cytosol] => zinc [extracellular]. MAR06370, encoded by SLC30A1. PMID 12748859. MetaNetX MNXR105280.
- H+ [extracellular] + thiamin [extracellular] => H+ [cytosol] + thiamin [cytosol]. MAR06059, encoded by SLC19A2 or SLC19A3. PMID 14770311. MetaNetX MNXR104829. Closed in the default model.
- ATP [cytosol] + H2O [cytosol] + thiamin [cytosol] => ADP [cytosol] + H+ [cytosol] + Pi [cytosol] + thiamin [extracellular]. Transport of Thiamine, no gene assigned. PMID 10964259, 8254515. MetaNetX MNXR104816. Closed in the default model.
- thiamin [extracellular] => thiamin [cytosol]. Thiamine Transprot (Passive - Red Blood Cell), no gene assigned. PMID 21749716. MetaNetX MNXR104831. Closed in the default model.
- H+ [cytosol] + thiamin [extracellular] <=> H+ [extracellular] + thiamin [cytosol]. Thiamine Transport in via Proton Antiport, encoded by SLC19A2 or SLC19A3. MetaNetX MNXR104829.
- bilirubin [extracellular] + HCO3- [cytosol] + S-glutathionyl-2-4-dinitrobenzene [cytosol] => bilirubin [cytosol] + HCO3- [extracellular] + S-glutathionyl-2-4-dinitrobenzene [extracellular]. MAR06109, encoded by SLCO1A2 and SLCO1B3. PMID 14579113, 11076396. MetaNetX MNXR106101. Closed in the default model.
- bilirubin [extracellular] + HCO3- [cytosol] + S-glutathionyl-ethacrynic acid [cytosol] => bilirubin [cytosol] + HCO3- [extracellular] + S-glutathionyl-ethacrynic acid [extracellular]. MAR06110, encoded by SLCO1A2 and SLCO1B3. PMID 14579113, 11076396. MetaNetX MNXR106102. Closed in the default model.
- HCO3- [cytosol] + prostaglandin D2 [extracellular] + S-glutathionyl-ethacrynic acid [cytosol] => HCO3- [extracellular] + prostaglandin D2 [cytosol] + S-glutathionyl-ethacrynic acid [extracellular]. MAR06186, encoded by SLCO1B1. PMID 14579113, 11076396. MetaNetX MNXR106177. Closed in the default model.
- HCO3- [cytosol] + prostaglandin F2alpha [extracellular] + S-glutathionyl-ethacrynic acid [cytosol] => HCO3- [extracellular] + prostaglandin F2alpha [cytosol] + S-glutathionyl-ethacrynic acid [extracellular]. MAR06201, encoded by SLCO1B1. PMID 14579113, 11076396. MetaNetX MNXR106192. Closed in the default model.
- deoxyinosine [extracellular] + Na+ [extracellular] => deoxyinosine [cytosol] + Na+ [cytosol]. MAR06354, encoded by SLC28A2 or SLC28A3. PMID 12856181, 10772724. MetaNetX MNXR106296. Closed in the default model.
- deoxyinosine [cytosol] => deoxyinosine [extracellular]. MAR06369, encoded by SLC29A1 or SLC29A2. PMID 12838422, 12006583, 14747464, 16595656, 17187757, 17279066, 7479738. MetaNetX MNXR97466. Closed in the default model.
- deoxyinosine [extracellular] + 2 Na+ [extracellular] => deoxyinosine [cytosol] + 2 Na+ [cytosol]. MAR06365, encoded by SLC28A3. PMID 12856181. Closed in the default model.
- nitrite [cytosol] <=> nitrite [extracellular]. MAR06991, no gene assigned. Rhea 28986, 28983.
- H+ [extracellular] + nitrite [extracellular] => H+ [cytosol] + nitrite [cytosol]. Nitrite Dioxide Transport, Assumed Diffusion, no gene assigned. Rhea 28982, 28979; MetaNetX MNXR101984. Closed in the default model.
- ATP [cytosol] + 2 Ca2+ [cytosol] + H2O [cytosol] => ADP [cytosol] + 2 Ca2+ [extracellular] + H+ [cytosol] + Pi [cytosol]. MAR07629 (EC 3.6.3.8), encoded by ATP2C1 or ATP2B4 or ATP2C2 or ATP2B3 or ATP2B1 or ATP2A3 or ATP2B2 or ATP2A2 or ATP2A1. MetaNetX MNXR96438. Closed in the default model.
- Ca2+ [extracellular] + 4 Na+ [cytosol] + NH4+ [extracellular] => Ca2+ [cytosol] + 4 Na+ [extracellular] + NH4+ [cytosol]. Na+/Ca2+-NH4+ Antiport, encoded by SLC24A1 or SLC24A2. PMID 10484410, 10662833, 11294880, 12379639, 14770312, 9478004. MetaNetX MNXR101921. Closed in the default model.
- Ca2+ [cytosol] + 3 Na+ [extracellular] => Ca2+ [extracellular] + 3 Na+ [cytosol]. MAR07630, encoded by SLC8A3 or SLC8A2 or SLC8A1. MetaNetX MNXR96461. Closed in the default model.
- Ca2+ [extracellular] => Ca2+ [cytosol]. Calcium (Ca+2) Transport via Diffusion (Extracellular to Cytosol), no gene assigned. PMID 21749716. MetaNetX MNXR96436. Closed in the default model.
- Ca2+ [cytosol] + K+ [cytosol] + 4 Na+ [extracellular] => Ca2+ [extracellular] + K+ [extracellular] + 4 Na+ [cytosol]. MAR07631, encoded by SLC24A1 or SLC24A4 or SLC24A2 or SLC24A3 or SLC24A5. MetaNetX MNXR101920. Closed in the default model.
- Ca2+ [cytosol] + 4 Na+ [extracellular] + NH3 [cytosol] => Ca2+ [extracellular] + 4 Na+ [cytosol] + NH3 [extracellular]. MAR07632, encoded by SLC24A1 or SLC24A2. MetaNetX MNXR101921. Closed in the default model.
- ATP [cytosol] + Ca2+ [cytosol] + H2O [cytosol] => ADP [cytosol] + Ca2+ [extracellular] + H+ [extracellular] + Pi [cytosol]. Ca ATPase (EC 3.6.3.6), encoded by ATP2B4 or ATP2B3 or ATP2B1 or ATP2B2. PMID 7876199, 8396145. MetaNetX MNXR96438. Closed in the default model.
- Ca2+ [cytosol] + H+ [extracellular] + homocarnosine [cytosol] => Ca2+ [extracellular] + H+ [cytosol] + homocarnosine [extracellular]. Transport of Homocarnosine, no gene assigned. PMID 24514908. Closed in the default model.
- D-aspartate [extracellular] + H+ [extracellular] + K+ [cytosol] + 3 Na+ [extracellular] => D-aspartate [cytosol] + H+ [cytosol] + K+ [extracellular] + 3 Na+ [cytosol]. MAR07639, encoded by SLC1A3 or SLC1A6 or SLC1A1 or SLC1A2 or SLC1A7. MetaNetX MNXR96082. Closed in the default model.
- D-aspartate [cytosol] <=> D-aspartate [peroxisome]. MAR07640, no gene assigned. MetaNetX MNXR96081.
- D-aspartate [cytosol] <=> D-aspartate [extracellular]. D-Aspartate Transport, Extracellular, no gene assigned. MetaNetX MNXR96081.
- ATP [cytosol] + estradiol-17beta 3-glucuronide [cytosol] + H2O [cytosol] => ADP [cytosol] + estradiol-17beta 3-glucuronide [extracellular] + H+ [cytosol] + Pi [cytosol]. MAR07650, encoded by ABCC4. MetaNetX MNXR97953.
- estradiol-17beta 3-glucuronide [extracellular] + HCO3- [cytosol] => estradiol-17beta 3-glucuronide [cytosol] + HCO3- [extracellular]. MAR07651, encoded by SLCO1A2 or SLCO4A1 or SLCO1B3 or SLCO1B1 or SLCO1C1. MetaNetX MNXR97952.
- estradiol-17beta 3-glucuronide [cytosol] <=> estradiol-17beta 3-glucuronide [endoplasmic reticulum]. MAR07649, encoded by SLCO1A2 or SLCO4A1 or SLCO1B3 or SLCO1B1 or SLCO1C1. MetaNetX MNXR97954.
- ATP [cytosol] + estradiol-17beta 3-glucuronide [extracellular] + H2O [cytosol] => ADP [cytosol] + estradiol-17beta 3-glucuronide [cytosol] + H+ [cytosol] + Pi [cytosol]. 17Beta-Estradiol 3-Glucosiduronic Acid Transport by ABCa8, encoded by ABCA8. Closed in the default model.
- biotin [extracellular] + H+ [extracellular] => biotin [cytosol] + H+ [cytosol]. MAR07666, encoded by SLC16A1. MetaNetX MNXR96334.
- biotin [cytosol] <=> biotin [nucleus]. MAR07665, no gene assigned. Rhea 28461, 28458; MetaNetX MNXR96333.
- biotin [cytosol] => biotin [extracellular]. Release of Biotin Across the Basolatral Membrane, no gene assigned. PMID 1953660, 21749321. Rhea 28459, 28458; MetaNetX MNXR96333.
- ATP [cytosol] + biotin [extracellular] + H2O [cytosol] + 2 Na+ [extracellular] => ADP [cytosol] + biotin [cytosol] + H+ [cytosol] + 2 Na+ [cytosol] + Pi [cytosol]. MAR07667, encoded by SLC5A6. MetaNetX MNXR96336.
- biotin [extracellular] + 2 Na+ [extracellular] => biotin [cytosol] + 2 Na+ [cytosol]. MAR09609, encoded by SLC5A6.
- ATP [cytosol] + biotin [extracellular] + H2O [cytosol] + Na+ [extracellular] => ADP [cytosol] + biotin [cytosol] + H+ [cytosol] + Na+ [cytosol] + Pi [cytosol]. Biotin Transport via Sodium Symport, encoded by SLC5A6. PMID 10329687, 10334869, 12646417, 15561972, 9516450. MetaNetX MNXR96336.
- biotin [extracellular] + H+ [cytosol] => biotin [cytosol] + H+ [extracellular]. Biotin Uptake (Antiport), encoded by SLC19A3. PMID 14770311, 15623830. MetaNetX MNXR96337. Closed in the default model.
- vitamin D3 [cytosol] => vitamin D3 [extracellular]. MAR08015, no gene assigned. MetaNetX MNXR105203.
- 2 HCO3- [cytosol] + Na+ [cytosol] => 2 HCO3- [extracellular] + Na+ [extracellular]. MAR08076, encoded by SLC4A7 or SLC4A4 or SLC4A9 or SLC4A5. MetaNetX MNXR94798. Closed in the default model.
- 3 HCO3- [cytosol] + Na+ [cytosol] => 3 HCO3- [extracellular] + Na+ [extracellular]. MAR08077, encoded by SLC4A7 or SLC4A4 or SLC4A9 or SLC4A5. MetaNetX MNXR94894. Closed in the default model.
- acetone [extracellular] + H+ [extracellular] => acetone [cytosol] + H+ [cytosol]. MAR08364, encoded by SLC16A7 or SLC16A3 or SLC16A1. MetaNetX MNXR95230.
- acetone [cytosol] + H+ [inner mitochondria] => acetone [mitochondria] + H+ [mitochondria]. MAR08365, encoded by SLC16A1. MetaNetX MNXR95230.
- acetone [mitochondria] => acetone [extracellular]. Free Diffusion, no gene assigned. PMID 4358819.
- bilirubin [extracellular] + HCO3- [cytosol] => bilirubin [cytosol] + HCO3- [extracellular]. MAR08635, encoded by SLCO1B1. MetaNetX MNXR96261. Closed in the default model.
- 2 ATP [cytosol] + 2 H2O [cytosol] + 3 L-metanephrine [cytosol] => 2 ADP [cytosol] + 2 H+ [cytosol] + 3 L-metanephrine [extracellular] + 2 Pi [cytosol]. MAR08922, no gene assigned. MetaNetX MNXR101465.
- L-metanephrine [extracellular] => L-metanephrine [cytosol]. Transport of Metanephrine, no gene assigned. PMID 24870542. Closed in the default model.
- ATP [cytosol] + H2O [cytosol] + L-metanephrine [cytosol] => ADP [cytosol] + H+ [cytosol] + L-metanephrine [extracellular] + Pi [cytosol]. Metanephrine Secretion via Secretory Vesicle (ATP Driven) (EC 1.1.1.37), no gene assigned. MetaNetX MNXR101465. Closed in the default model.
- ATP [cytosol] + H2O [cytosol] + phylloquinone [extracellular] => ADP [cytosol] + H+ [cytosol] + phylloquinone [cytosol] + Pi [cytosol]. MAR08923, no gene assigned. MetaNetX MNXR102652. Closed in the default model.
- phylloquinone [cytosol] => phylloquinone [extracellular]. Transport of Vitamin K into Lymph, no gene assigned. PMID 18841274. MetaNetX MNXR105205. Closed in the default model.
- D-proline [extracellular] + H+ [extracellular] => D-proline [cytosol] + H+ [cytosol]. MAR08929, encoded by SLC36A1. MetaNetX MNXR103188. Closed in the default model.
- D-proline [cytosol] => D-proline [extracellular]. D-Proline Transport, Extracellular, no gene assigned. MetaNetX MNXR103209. Closed in the default model.
- HCO3- [cytosol] + prostaglandin D2 [extracellular] => HCO3- [extracellular] + prostaglandin D2 [cytosol]. MAR08932, encoded by SLCO2A1. MetaNetX MNXR103198. Closed in the default model.
- etiocholanolone [cytosol] <=> etiocholanolone [extracellular]. MAR09178, no gene assigned.
- D-ornithine [cytosol] => D-ornithine [extracellular]. MAR09180, no gene assigned. Closed in the default model.
- D-ornithine [cytosol] + H+ [extracellular] <=> D-ornithine [extracellular] + H+ [cytosol]. Transport of Ornithine, Extracellular Space, no gene assigned. PMID 12807890.
- creatinine [cytosol] <=> creatinine [extracellular]. MAR09195, encoded by SLC22A2.
- creatinine [extracellular] + H+ [extracellular] => creatinine [cytosol] + H+ [cytosol]. MAR09619, encoded by SLC47A1 or SLC47A2. Closed in the default model.
- coproporphyrin I [cytosol] <=> coproporphyrin I [extracellular]. MAR09649, no gene assigned.
- coproporphyrin I [extracellular] + HCO3- [cytosol] => coproporphyrin I [cytosol] + HCO3- [extracellular]. Transport by OATP1B Carriers into Extracellular Space, encoded by SLCO1B3 or SLCO1B1. PMID 26383540. Closed in the default model.
- ATP [cytosol] + coproporphyrin I [cytosol] + H2O [cytosol] => ADP [cytosol] + coproporphyrin I [extracellular] + H+ [cytosol] + Pi [cytosol]. Transport by Atb Binding Cassette Transporter ABCc2 into Extracellular Space (EC 3.6.3.44), encoded by ABCC2. PMID 19656454. Closed in the default model.
- coproporphyrin III [cytosol] <=> coproporphyrin III [extracellular]. MAR09650, no gene assigned.
- coproporphyrin III [extracellular] + HCO3- [cytosol] => coproporphyrin III [cytosol] + HCO3- [extracellular]. Transport by OATP1B Carriers into Extracellular Space (EC 3.6.3.44), encoded by SLCO1B3 or SLCO1B1 or SLCO2B1. PMID 26383540. Closed in the default model.
- ATP [cytosol] + coproporphyrin III [cytosol] + H2O [cytosol] => ADP [cytosol] + coproporphyrin III [extracellular] + H+ [cytosol] + Pi [cytosol]. Transport by Atb Binding Cassette Transporter ABCc2 into Extracellular Space, encoded by ABCC2 or ABCB6. PMID 19656454, 25573285. Closed in the default model.
- vitamin D3 [cytosol] + H+ [inner mitochondria] => H+ [mitochondria] + vitamin D3 [mitochondria]. MAR02116, encoded by FOSL1.
- vitamin D3 [mitochondria] => vitamin D3 [cytosol]. Vitamin D3 Transport from Mitochondria, no gene assigned. MetaNetX MNXR105203. Closed in the default model.
- vitamin D3 [cytosol] => vitamin D3 [mitochondria]. Vitamin D3 Transport in Mitochondria, no gene assigned. MetaNetX MNXR105203. Closed in the default model.
- calcitriol [cytosol] <=> calcitriol [mitochondria]. MAR02127, no gene assigned.
- calcitriol + H+ + NADPH + O2 => calcitetrol + H2O + NADP+ in the mitochondria. MAR02141 (EC 1.14.13.126), encoded by CYP24A1. KEGG R09515.
- 5-aminolevulinate [cytosol] => 5-aminolevulinate [mitochondria]. MAR04743, no gene assigned. Rhea 64819, 64816; MetaNetX MNXR95062. Closed in the default model.
- ATP [mitochondria] + dADP [cytosol] => ATP [cytosol] + dADP [mitochondria]. MAR06332, encoded by SLC25A19. PMID 14598172. MetaNetX MNXR97631.
- dADP [mitochondria] + dCDP [cytosol] <=> dADP [cytosol] + dCDP [mitochondria]. MAR07804, encoded by SLC25A19. MetaNetX MNXR97628.
- ADP [mitochondria] + dADP [cytosol] => ADP [cytosol] + dADP [mitochondria]. MAR06335, encoded by SLC25A19. PMID 14598172. MetaNetX MNXR97630.
- dADP [mitochondria] + dGDP [cytosol] <=> dADP [cytosol] + dGDP [mitochondria]. MAR07806, encoded by SLC25A19. MetaNetX MNXR97629.
- dADP [cytosol] + dUDP [mitochondria] <=> dADP [mitochondria] + dUDP [cytosol]. MAR07812, encoded by SLC25A19. MetaNetX MNXR97634.
- dADP [cytosol] + dTDP [mitochondria] <=> dADP [mitochondria] + dTDP [cytosol]. MAR07820, encoded by SLC25A19. MetaNetX MNXR97642.
- dADP [mitochondria] + dUTP [cytosol] => dADP [cytosol] + dUTP [mitochondria]. MAR07831, encoded by SLC25A19. MetaNetX MNXR97653.
- dADP [mitochondria] + dTTP [cytosol] => dADP [cytosol] + dTTP [mitochondria]. MAR07838, encoded by SLC25A19. MetaNetX MNXR97662.
- dADP [mitochondria] + dCTP [cytosol] => dADP [cytosol] + dCTP [mitochondria]. MAR07844, encoded by SLC25A19. MetaNetX MNXR97667.
- dADP [mitochondria] + dGTP [cytosol] => dADP [cytosol] + dGTP [mitochondria]. MAR07847, encoded by SLC25A19. MetaNetX MNXR97672.
- dADP [mitochondria] + dATP [cytosol] => dADP [cytosol] + dATP [mitochondria]. MAR07854, encoded by SLC25A19. MetaNetX MNXR97175.
- dTDP [cytosol] + dUDP [mitochondria] <=> dTDP [mitochondria] + dUDP [cytosol]. MAR07808, encoded by SLC25A19. MetaNetX MNXR97632.